One subsystem of Path2Models BMID000000140628, a genome-scale metabolic model of Burkholderia pseudomallei (strain 1106a): 14 reactions and 46 genes.
The model assigns no subsystems; reactions are grouped by the KEGG pathway of their KEGG reaction, so a group may be only a fragment of its pathway. Arrows are two-way because the pipeline did not curate directions.

1. O3-acetyl-L-serine:hydrogen-sulfide 2-amino-2-carboxyethyltransferase, EC 2.5.1.47, 2.5.1.49, 2.5.1.65, 4.2.99.8
   acetate + L-cysteine zwitterion ⇌ O-acetyl-L-serine zwitterion + hydrogen sulfide  (intracellular)
   Genes: BURPS1106A_2021 or BURPS1106A_2561 or BURPS1106A_2937 or MetaCyc_GHVF_4348_MONOMER or MetaCyc_GHVF_2560_MONOMER or MetaCyc_GHVF_2021_MONOMER or MetaCyc_GHVF_2937_MONOMER

2. acetyl-CoA:L-serine O-acetyltransferase, EC 2.3.1.30
   CoA + O-acetyl-L-serine zwitterion ⇌ acetyl-CoA(4-) + L-serine  (intracellular)
   Genes: BURPS1106A_2602 or BURPS1106A_A0049 or BURPS1106A_A1821 or MetaCyc_GHVF_4134_MONOMER or MetaCyc_GHVF_5904_MONOMER or MetaCyc_GHVF_3255_MONOMER or MetaCyc_GHVF_2601_MONOMER

3. O4-succinyl-L-homoserine:hydrogen sulfide S-(3-amino-3-carboxypropyl)transferase, EC 2.5.1.-, 2.5.1.48, 4.2.99.9
   O-succinyl-L-homoserinate(1-) + hydrogen sulfide ⇌ homocysteine zwitterion + succinate(2-)  (intracellular)
   Genes: BURPS1106A_A2299 or MetaCyc_GHVF_6381_MONOMER

4. Taurine, 2-oxoglutarate:O2 oxidoreductase (sulfite-forming), EC 1.14.11.17
   CO(2) + ammonioacetaldehyde + succinate(2-) + HSO(3)(-) ⇌ 2-oxoglutarate + taurine + dioxygen  (intracellular)
   Genes: BURPS1106A_2573 or BURPS1106A_A0816 or BURPS1106A_A1139 or BURPS1106A_A1559 or BURPS1106A_A2137 or BURPS1106A_A3100 or MetaCyc_GHVF_6220_MONOMER

5. alkanesulfonate, reduced-FMN:oxygen oxidoreductase, EC 1.14.14.5
   2 H(+) + H2O + aldehyde + flavin mononucleotide + HSO(3)(-) ⇌ FMNH2 + dioxygen + an alkanesulfonate  (intracellular)
   Genes: MetaCyc_GHVF_1837_MONOMER

6. hydrogen-sulfide:NADP+ oxidoreductase, EC 1.8.1.2, 1.8.2.2
   3 H2O + 3 NADP(+) + hydrogen sulfide ⇌ 3 H(+) + 3 NADPH + HSO(3)(-)  (intracellular)
   Genes: BURPS1106A_1013 or BURPS1106A_1466 or BURPS1106A_A1663 or BURPS1106A_A1981 or MetaCyc_GHVF_1467_MONOMER

7. adenosine 3',5'-bisphosphate,sulfite:oxidized-thioredoxin oxidoreductase (3'-phosphoadenosine-5'-phosphosulfate -forming), EC 1.8.4.8
   H(+) + thioredoxin disulfide + adenosine 3',5'-bisphosphate + HSO(3)(-) ⇌ thioredoxin + 3'-phosphoadenosine-5'-phosphosulfate  (intracellular)
   Genes: BURPS1106A_1015 or MetaCyc_GHVF_1467_MONOMER or MetaCyc_GHVF_1014_MONOMER

8. ATP:adenylylsulfate 3'-phosphotransferase, EC 2.7.1.25
   H(+) + 3'-phosphoadenosine-5'-phosphosulfate + ADP ⇌ adenosine 5'-phosphosulfate + ATP  (intracellular)
   Genes: BURPS1106A_2056 or BURPS1106A_2580 or BURPS1106A_2733 or BURPS1106A_A2619 or MetaCyc_GHVF_6701_MONOMER or MetaCyc_GHVF_2056_MONOMER or MetaCyc_GHVF_2579_MONOMER or MetaCyc_GHVF_2733_MONOMER

9. ATP:sulfate adenylyltransferase, EC 2.7.7.4
   H(+) + ATP + sulfate ⇌ diphosphate(3-) + adenosine 5'-phosphosulfate  (intracellular)
   Genes: BURPS1106A_1016 or BURPS1106A_1017 or BURPS1106A_2563 or MetaCyc_GHVF_1015_MONOMER or MetaCyc_GHVF_1016_MONOMER or MetaCyc_GHVF_2562_MONOMER

10. 3'-Phospho-5'-adenylyl sulfate 3'-phosphohydrolase, EC 3.1.3.7
   H2O + 3'-phosphoadenosine-5'-phosphosulfate ⇌ adenosine 5'-phosphosulfate + phosphate  (intracellular)
   Genes: BURPS1106A_2056 or BURPS1106A_2580 or BURPS1106A_2733 or BURPS1106A_A2619

11. ADP:sulfate adenylyltransferase, EC 2.7.7.5
   H(+) + sulfate + ADP ⇌ adenosine 5'-phosphosulfate + phosphate  (intracellular)
   Genes: BURPS1106A_1016 or BURPS1106A_1017 or BURPS1106A_2563

12. Adenylylsulfate sulfohydrolase, EC 3.6.2.1
   H2O + adenosine 5'-phosphosulfate ⇌ 2 H(+) + AMP + sulfate  (intracellular)
   Genes: BURPS1106A_1016 or BURPS1106A_1017 or BURPS1106A_2563

13. Hydrogen-sulfide:ferredoxin oxidoreductase, EC 1.8.7.1
   8 H(+) + 3 reduced ferredoxin + HSO(3)(-) ⇌ 3 oxidized ferredoxin + 3 H2O + hydrogen sulfide  (intracellular)
   Genes: BURPS1106A_1013 or BURPS1106A_1466 or BURPS1106A_A1663 or BURPS1106A_A1981 or MetaCyc_GHVF_1012_MONOMER or MetaCyc_GHVF_1467_MONOMER

14. hydrogen-sulfide:acceptor oxidoreductase, EC 1.8.99.1
   3 H2O + hydrogen sulfide + an oxidized electron acceptor ⇌ 6 H(+) + AH2 + HSO(3)(-)  (intracellular)
   Genes: BURPS1106A_1013 or BURPS1106A_1466 or BURPS1106A_A1663 or BURPS1106A_A1981 or MetaCyc_GHVF_1467_MONOMER

Subsystem: Sulfur metabolism